Folate metabolism in Prevotella denticola F0289
Subsystem of AGORA2 Prevotella denticola F0289, a genome-scale metabolic model of Prevotella denticola F0289, version 2.01. It holds 30 reactions and 23 genes.
Reactions are grouped by the subsystem they have in other AGORA2 strains.

- chorismate + L-glutamine → 4-amino-4-deoxychorismate + L-glutamate in the cytoplasm. 4-amino-4-deoxychorismate synthase (EC 2.6.1.85), encoded by 767031.3.1195_21.peg or 767031.3.485_22.peg. MetaNetX MNXR30623.
- 4-amino-4-deoxychorismate → 4-Aminobenzoate + H+ + Pyruvate in the cytoplasm. 4-aminobenzoate synthase (EC 4.1.3.38), encoded by 767031.3.486.peg. MetaNetX MNXR467.
- 2-Amino-4-hydroxy-6-hydroxymethyl-7,8-dihydropteridine + 4-Aminobenzoate → Dihydropteroate + H2O in the cytoplasm. dihydropteroate synthase (EC 2.5.1.15), encoded by g.3366.peg.1497. MetaNetX MNXR1587.
- ATP + Dihydropteroate + L-glutamate → ADP + 7,8-Dihydrofolate + H+ + phosphate in the cytoplasm. dihydrofolate synthase (EC 6.3.2.12), encoded by 767031.3.1880_11_19.peg. MetaNetX MNXR32670.
- 7,8-Dihydrofolate + NADP+ ⇌ Folate + NADPH in the cytoplasm. dihydrofolate reductase (EC 1.5.1.3), encoded by g.3366.peg.85. MetaNetX MNXR2269.
- 7,8-Dihydrofolate + H+ + NADPH ⇌ NADP+ + 5,6,7,8-Tetrahydrofolate in the cytoplasm. Dihydrofolate Reductase (EC 1.5.1.3), encoded by 767031.3.1210_12.peg. Rhea 15012; KEGG R00939; MetaNetX MNXR97401.
- ATP + 4 L-glutamate + 5,6,7,8-Tetrahydrofolate → pentaglutamyl folate (THF) + ADP + 3 H2O + H+ + phosphate in the cytoplasm. Folylpolyglutamate Synthetase (EC 6.3.2.17), encoded by 767031.3.peg.1880.
- ATP + L-glutamate + 5,6,7,8-Tetrahydrofolate → ADP + H+ + phosphate + Tetrahydrofolyl-[Glu](2) in the cytoplasm. TetrahydrofolateL-glutamate gamma-ligase (ADP-forming) (EC 6.3.2.17), encoded by 767031.3.1880_11_19.peg. MetaNetX MNXR82872.
- ATP + Formate + 5,6,7,8-Tetrahydrofolate → 10-Formyltetrahydrofolate + ADP + phosphate in the cytoplasm. Formate-Tetrahydrofolate Ligase (EC 6.3.2.17), encoded by g.3366.peg.712. MetaNetX MNXR2319.
- 10-Formyltetrahydrofolate + ATP + 4 L-glutamate → 10-formyltetrahydrofolate-[Glu](5) + ADP + 3 H2O + H+ + phosphate in the cytoplasm. Folylpolyglutamate Synthetase (10Fthf) (EC 6.3.2.17), encoded by g.3366.peg.645 and g.3366.peg.645. MetaNetX MNXR81305.
- H2O + 5,10-Methenyltetrahydrofolate ⇌ 10-Formyltetrahydrofolate + H+ in the cytoplasm. Methenyltetrahydrofolate Cyclohydrolase (EC 3.5.4.9), encoded by g.3366.peg.712 or (g.3366.peg.769 and g.3366.peg.769). Rhea 23703; KEGG R01655; MetaNetX MNXR101748.
- 5-Formiminotetrahydrofolate + L-glutamate ⇌ N-Formimidoyl-L-glutamate + H+ + 5,6,7,8-Tetrahydrofolate in the cytoplasm. Glutamate formiminotransferase (EC 2.1.2.5) @ Glutamate formyltransferase, encoded by g.3366.peg.402 or g.3366.peg.567. MetaNetX MNXR32839.
- 4-Aminobenzoate + 6-hydroxymethyl-dihydropterin pyrophosphate → Dihydropteroate + Diphosphate in the cytoplasm. dihydropteroate synthase (EC 2.5.1.15), encoded by 767031.3.peg.323.
- 2-Amino-4-hydroxy-6-hydroxymethyl-7,8-dihydropteridine diphosphate + 4-Aminobenzoate → Dihydropteroate + Diphosphate in the cytoplasm. dihydropteroate synthase (EC 2.5.1.15), encoded by 767031.3.323.peg. MetaNetX MNXR69004.
- 7,8-dihydroneopterin 3-triphosphate(4-) + 3 H2O → Dihydroneopterin + 2 H+ + 3 phosphate in the cytoplasm. alkaline phosphatase (Dihydroneopterin) (EC 3.1.3.1), encoded by g.3366.peg.110. MetaNetX MNXR603.
- Dihydroneopterin → 2-Amino-4-hydroxy-6-hydroxymethyl-7,8-dihydropteridine + glycolaldehyde in the cytoplasm. dihydroneopterin aldolase (EC 4.1.2.25), encoded by 767031.3.2526_7.peg. MetaNetX MNXR1567.
- 2-Amino-4-hydroxy-6-hydroxymethyl-7,8-dihydropteridine + ATP → 2-Amino-4-hydroxy-6-hydroxymethyl-7,8-dihydropteridine diphosphate + AMP + H+ in the cytoplasm. 2-amino-4-hydroxy-6-hydroxymethyldihydropteridine diphosphokinase (EC 2.7.6.3), encoded by 767031.3.1094.peg. MetaNetX MNXR55638.
- Dihydroneopterin → 6-hydroxymethyl dihydropterin + glycolaldehyde in the cytoplasm. dihydroneopterin aldolase (EC 4.1.2.25), encoded by 767031.3.peg.2526.
- 6-hydroxymethyl dihydropterin + ATP → 6-hydroxymethyl-dihydropterin pyrophosphate + AMP + H+ in the cytoplasm. 6-hydroxymethyl-dihydropterin pyrophosphokinase (EC 2.7.6.3), encoded by 767031.3.peg.1094.
- meso-2,6-Diaminoheptanedioate + H2O + NADP+ ⇌ H+ + L-2-Amino-6-oxopimelate + NADPH + Ammonium in the cytoplasm. Meso-diaminopimelate D-dehydrogenase (EC 1.4.1.16), encoded by 767031.3.1043.peg. MetaNetX MNXR93769.
- 7,8-dihydroneopterin 3-triphosphate(4-) + H2O → Dihydroneopterin monophosphate + H+ + Diphosphate in the cytoplasm. Dihydroneopterin triphosphate pyrophosphatase (EC 3.6.1.-), no gene assigned. MetaNetX MNXR1717.
- Dihydroneopterin monophosphate + H2O → Dihydroneopterin + phosphate in the cytoplasm. Dihydroneopterin monophosphate dephosphorylase (EC 3.6.1.-), no gene assigned. MetaNetX MNXR1716.
- 5-Formiminotetrahydrofolate + 2 H+ → 5,10-Methenyltetrahydrofolate + Ammonium in the cytoplasm. formimidoyltransferase cyclodeaminase (EC 4.3.1.4), no gene assigned.
- 5,10-Methylenetetrahydrofolate + NADP+ ⇌ 5,10-Methenyltetrahydrofolate + NADPH in the cytoplasm. Methylenetetrahydrofolate Dehydrogenase (NADP) (EC 1.5.1.5), encoded by g.3366.peg.769 and g.3366.peg.769. Rhea 22815; KEGG R01220; MetaNetX MNXR101749.
- 5-formyltetrahydrofolate(2-) + ATP → ADP + 5,10-Methenyltetrahydrofolate + phosphate in the cytoplasm. 5-Formethyltetrahydrofolate Cyclo-Ligase (EC 6.3.3.2), encoded by g.3366.peg.446. Rhea 10491; KEGG R02301; MetaNetX MNXR99668.
- GTP + H2O → Formamidopyrimidine nucleoside triphosphate in the cytoplasm. GTP 7, 8-8, 9-Dihydrolase (EC 3.5.4.16), encoded by g.3366.peg.985. MetaNetX MNXR2834.
- Formamidopyrimidine nucleoside triphosphate + H2O → 2,5-Diaminopyrimidine nucleoside triphosphate + Formate + H+ in the cytoplasm. Formamidopyrimidine Nucleoside Triphosphate 7, 8-8, 9-Dihydrolase (EC 3.5.4.16), encoded by g.3366.peg.985. MetaNetX MNXR85297.
- 2,5-Diaminopyrimidine nucleoside triphosphate → 2,5-Diamino-6-(5-triphosphoryl-3,4-trihydroxy-2-oxopentyl)- amino-4-oxopyrimidine in the cytoplasm. GTP 7, 8-8, 9-Dihydrolase (EC 3.5.4.16), encoded by g.3366.peg.985. MetaNetX MNXR74388.
- 7,8-dihydroneopterin 3-triphosphate(4-) + H2O → 2,5-Diamino-6-(5-triphosphoryl-3,4-trihydroxy-2-oxopentyl)- amino-4-oxopyrimidine in the cytoplasm. 2-Amino-4-Hydroxy-6- (Erythro-1, 2, 3-Trihydroxypropyl) Dihydropteridine Triphosphate 7, 8-8, 9-Dihydrolase (EC 3.5.4.16), encoded by g.3366.peg.985. MetaNetX MNXR74304.
- 5-Methyltetrahydrofolate + NAD+ ⇌ 2 H+ + 5,10-Methylenetetrahydrofolate + NADH in the cytoplasm. 5-Methyltetrahydrofolate:NAD+ Oxidoreductase / Ec:1.5.1.20, no gene assigned. MetaNetX MNXR3644.